Methane metabolism in Ruminococcus sp. CAG:403 (metagenomic species pangenome msp_0405)
Subsystem of Gut microbiome atlas model msp_0405, a genome-scale metabolic model of Ruminococcus sp. CAG:403 (metagenomic species pangenome msp_0405). It holds 6 reactions.
The model file names no subsystems; reactions are grouped by the subsystem or pathway that their identifiers have in BiGG, VMH, KEGG or MetaCyc, so a group may be only a fragment of its pathway.

reaction | equation | compartment | EC | gene rule | PMID
rxn00377: S-Formylglutathione hydrolase | H2O + S-Formylglutathione -> GSH + Formate + H+ | cytosol | 3.1.2.12 | - | -
rxn07849 | H2O + Formylmethanofuran <-> Formate + Methanofuran | cytosol | 1.2.99.5 | - | -
rxn06299: Hydrogen:(acceptor) oxidoreductase | Coenzyme F420 + H2 -> Reduced coenzyme F420 | cytosol | 1.12.98.1 | - | -
rxn00545: ATP:D-fructose-6-phosphate 1-phosphotransferase | ATP + D-fructose-6-phosphate -> ADP + D-fructose-1,6-bisphosphate | cytosol | 2.7.1.11 | - | -
rxn00549: D-Fructose-1,6-bisphosphate 1-phosphohydrolase | H2O + D-fructose-1,6-bisphosphate -> Phosphate + H+ + D-fructose-6-phosphate | cytosol | 3.1.3.11 | - | -
rxn00786: D-Fructose-1,6-bisphosphate D-glyceraldehyde-3-phosphate-lyase | D-fructose-1,6-bisphosphate <-> Glycerone-phosphate + Glyceraldehyde3-phosphate | cytosol | 4.1.2.13 | - | -